Reactions with no subsystem in an organism or community that the file does not name (part 17 of 167)
Subsystem of consensus_com (YunliEricHsieh/IMIC), a genome-scale metabolic model of an organism or community that the file does not name. It holds 47517 reactions and 12005 genes.

- Two disacharide linked murein units, pentapeptide crosslinked tetrapeptide (A2pm->D-ala) (middle of chain) + H2O => D-Alanine + Two disacharide linked murein units, tetrapeptide corsslinked tetrapeptide (A2pm->D-ala) (middle of chain) in the extracellular space. MNXR152192_e2, encoded by HLX44_RS01520 or HLX44_RS14660 or HLX44_RS17775 or HLX44_RS21210.
- Two disacharide linked murein units, pentapeptide crosslinked tetrapeptide (A2pm->D-ala) (middle of chain) + H2O => Two linked disacharide pentapeptide and tetrapeptide murein units (uncrosslinked, middle of chain) in the extracellular space. MNXR145566_e2, encoded by HLX44_RS09900 or HLX44_RS11910 or HLX44_RS14660 or HLX44_RS20795.
- Two disacharide linked murein units, pentapeptide crosslinked tetrapeptide (A2pm->D-ala) (middle of chain) + H2O => D-Alanyl-D-alanine + Two disacharide linked murein units, tripeptide crosslinked tetrapeptide (A2pm->D-ala) (middle of chain) in the extracellular space. MNXR189592_e2, encoded by HLX44_RS02385.
- Two disacharide linked murein units, pentapeptide crosslinked tetrapeptide (A2pm->D-ala) (middle of chain) + H2O => Two linked disacharide pentapeptide and tetrapeptide murein units (uncrosslinked, middle of chain) in the extracellular space. MNXR145566_e5, encoded by HLX47_RS04535.
- Two disacharide linked murein units, pentapeptide crosslinked tetrapeptide (A2pm->D-ala) (middle of chain) + H2O => D-Alanine + Two disacharide linked murein units, tetrapeptide corsslinked tetrapeptide (A2pm->D-ala) (middle of chain) in the extracellular space. MNXR152192_e1, encoded by HLX43_00400 or HLX43_09390 or HLX43_09885 or HLX43_12460.
- Two disacharide linked murein units, pentapeptide crosslinked tetrapeptide (A2pm->D-ala) (middle of chain) + H2O => Two linked disacharide pentapeptide and tetrapeptide murein units (uncrosslinked, middle of chain) in the extracellular space. MNXR145566_e1, encoded by HLX43_00760 or HLX43_03600 or HLX43_09390 or HLX43_09885.
- Two disacharide linked murein units, pentapeptide crosslinked tetrapeptide (A2pm->D-ala) (middle of chain) + H2O => D-Alanyl-D-alanine + Two disacharide linked murein units, tripeptide crosslinked tetrapeptide (A2pm->D-ala) (middle of chain) in the extracellular space. MNXR189592_e1, encoded by HLX43_08365.
- Two disacharide linked murein units, pentapeptide crosslinked tetrapeptide (A2pm->D-ala) (middle of chain) + H2O => D-Alanine + Two disacharide linked murein units, tetrapeptide corsslinked tetrapeptide (A2pm->D-ala) (middle of chain) in the extracellular space. MNXR152192_e12, encoded by HLV32_RS06170 or HLV32_RS09260.
- Two disacharide linked murein units, pentapeptide crosslinked tetrapeptide (A2pm->D-ala) (middle of chain) + H2O => Two linked disacharide pentapeptide and tetrapeptide murein units (uncrosslinked, middle of chain) in the extracellular space. MNXR145566_e12, encoded by HLV32_RS06115 or HLV32_RS07120 or HLV32_RS07990 or HLV32_RS09270.
- Two disacharide linked murein units, pentapeptide crosslinked tetrapeptide (A2pm->D-ala) (middle of chain) + H2O => D-Alanyl-D-alanine + Two disacharide linked murein units, tripeptide crosslinked tetrapeptide (A2pm->D-ala) (middle of chain) in the extracellular space. MNXR189592_e10, no gene assigned.
- Two disacharide linked murein units, pentapeptide crosslinked tetrapeptide (A2pm->D-ala) (middle of chain) + H2O => D-Alanine + Two disacharide linked murein units, tetrapeptide corsslinked tetrapeptide (A2pm->D-ala) (middle of chain) in the extracellular space. MNXR152192_e13, encoded by HLV40_RS03730 or HLV40_RS04955 or HLV40_RS09840.
- Two disacharide linked murein units, pentapeptide crosslinked tetrapeptide (A2pm->D-ala) (middle of chain) + H2O => Two linked disacharide pentapeptide and tetrapeptide murein units (uncrosslinked, middle of chain) in the extracellular space. MNXR145566_e13, encoded by HLV40_RS04955 or HLV40_RS04995 or HLV40_RS09840 or HLV40_RS10750 or HLV40_RS11545.
- Two disacharide linked murein units, pentapeptide crosslinked tetrapeptide (A2pm->D-ala) (middle of chain) + H2O => D-Alanyl-D-alanine + Two disacharide linked murein units, tripeptide crosslinked tetrapeptide (A2pm->D-ala) (middle of chain) in the extracellular space. MNXR189592_e13, encoded by HLV40_RS03810.
- Two disacharide linked murein units, pentapeptide crosslinked tetrapeptide (A2pm->D-ala) (middle of chain) + H2O => D-Alanine + Two disacharide linked murein units, tetrapeptide corsslinked tetrapeptide (A2pm->D-ala) (middle of chain) in the extracellular space. MNXR152192_e8, encoded by HLX50_12125 or HLX50_19575 or HLX50_21120.
- Two disacharide linked murein units, pentapeptide crosslinked tetrapeptide (A2pm->D-ala) (middle of chain) + H2O => Two linked disacharide pentapeptide and tetrapeptide murein units (uncrosslinked, middle of chain) in the extracellular space. MNXR145566_e8, encoded by HLX50_11400 or HLX50_19575.
- Two disacharide linked murein units, pentapeptide crosslinked tetrapeptide (A2pm->D-ala) (middle of chain) + H2O => D-Alanyl-D-alanine + Two disacharide linked murein units, tripeptide crosslinked tetrapeptide (A2pm->D-ala) (middle of chain) in the extracellular space. MNXR189592_e8, encoded by HLX50_18850.
- Two disacharide linked murein units, pentapeptide crosslinked tetrapeptide (A2pm->D-ala) (middle of chain) + H2O => D-Alanine + Two disacharide linked murein units, tetrapeptide corsslinked tetrapeptide (A2pm->D-ala) (middle of chain) in the extracellular space. MNXR152192_e9, encoded by HLX52_05860.
- Two disacharide linked murein units, pentapeptide crosslinked tetrapeptide (A2pm->D-ala) (middle of chain) + H2O => Two linked disacharide pentapeptide and tetrapeptide murein units (uncrosslinked, middle of chain) in the extracellular space. MNXR145566_e9, encoded by HLX52_10325.
- Two disacharide linked murein units, pentapeptide crosslinked tetrapeptide (A2pm->D-ala) (middle of chain) + H2O => D-Alanine + Two disacharide linked murein units, tetrapeptide corsslinked tetrapeptide (A2pm->D-ala) (middle of chain) in the extracellular space. MNXR152192_e11, encoded by HRD57_00180 or HRD57_07325.
- Two disacharide linked murein units, pentapeptide crosslinked tetrapeptide (A2pm->D-ala) (middle of chain) + H2O => Two linked disacharide pentapeptide and tetrapeptide murein units (uncrosslinked, middle of chain) in the extracellular space. MNXR145566_e11, encoded by HRD57_12625.
- Two linked disacharide pentapeptide murein units (uncrosslinked, middle of chain) => D-Alanyl-D-alanine + Two disacharide linked murein units, pentapeptide corsslinked tripeptide (A2pm->A2pm) (middle of chain) in the extracellular space. Murein crosslinking transpeptidase 1B:(A2pm->A2pm) (periplasm), encoded by HLV39_RS11070 or HLV39_RS14310 or HLV39_RS15580.
- Two disacharide linked murein units, pentapeptide corsslinked tripeptide (A2pm->A2pm) (middle of chain) + H2O => D-Alanyl-D-alanine + Two disacharide linked murein units, tripeptide crosslinked tripeptide (A2pm->A2pm) (middle of chain) in the extracellular space. Murein L,D-carboxypeptidase (murein5px3p) (periplasm), encoded by HLV39_RS11070.
- H2O + Two disacharide linked murein units, tripeptide crosslinked tripeptide (A2pm->A2pm) (middle of chain) => Two linked disacharide tripeptide murein units (uncrosslinked, middle of chain) in the extracellular space. Murein L,D-endopeptidase (murein3px3p) (periplasm), encoded by HLV39_RS05595 or HLV39_RS07910 or HLV39_RS08635 or HLV39_RS13050.
- H2O + Two disacharide linked murein units, tripeptide crosslinked tripeptide (A2pm->A2pm) (middle of chain) => Two linked disacharide tripeptide murein units (uncrosslinked, middle of chain) in the extracellular space. MNXR152210_e6, encoded by HLX48_RS00350 or HLX48_RS04025 or HLX48_RS09205 or HLX48_RS10780.
- H2O + Two disacharide linked murein units, tripeptide crosslinked tripeptide (A2pm->A2pm) (middle of chain) => Two linked disacharide tripeptide murein units (uncrosslinked, middle of chain) in the extracellular space. MNXR152210_e2, encoded by HLX44_RS07300 or HLX44_RS08390 or HLX44_RS20795.
- H2O + Two disacharide linked murein units, tripeptide crosslinked tripeptide (A2pm->A2pm) (middle of chain) => Two linked disacharide tripeptide murein units (uncrosslinked, middle of chain) in the extracellular space. MNXR152210_e1, encoded by HLX43_05320 or HLX43_07090.
- H2O + Two disacharide linked murein units, tripeptide crosslinked tripeptide (A2pm->A2pm) (middle of chain) => Two linked disacharide tripeptide murein units (uncrosslinked, middle of chain) in the extracellular space. MNXR152210_e10, encoded by HLX51_07195.
- H2O + Two disacharide linked murein units, tripeptide crosslinked tripeptide (A2pm->A2pm) (middle of chain) => Two linked disacharide tripeptide murein units (uncrosslinked, middle of chain) in the extracellular space. MNXR152210_e13, encoded by HLV40_RS03955 or HLV40_RS05430 or HLV40_RS12495 or HLV40_RS13185.
- H2O + Two disacharide linked murein units, tripeptide crosslinked tripeptide (A2pm->A2pm) (middle of chain) => Two linked disacharide tripeptide murein units (uncrosslinked, middle of chain) in the extracellular space. MNXR152210_e8, encoded by HLX50_01290 or HLX50_08010 or HLX50_10135 or HLX50_22590.
- H2O + Two disacharide linked murein units, tripeptide crosslinked tripeptide (A2pm->A2pm) (middle of chain) => Two linked disacharide tripeptide murein units (uncrosslinked, middle of chain) in the extracellular space. MNXR152210_e9, encoded by HLX52_01680 or HLX52_02790 or HLX52_06950 or HLX52_08315 or HLX52_08685 or HLX52_14150.
- Two disacharide linked murein units, pentapeptide corsslinked tripeptide (A2pm->A2pm) (middle of chain) + H2O => Two linked disacharide pentapeptide and tripeptide murein units (uncrosslinked, middle of chain) in the extracellular space. Murein L,D-endopeptidase (murein5px3p) (periplasm), encoded by HLV39_RS05595 or HLV39_RS07910 or HLV39_RS08635 or HLV39_RS13050.
- Two linked disacharide pentapeptide and tripeptide murein units (uncrosslinked, middle of chain) + H2O => D-Alanine + Two linked disacharide tetrapeptide and tripeptide murein units (uncrosslinked, middle of chain) in the extracellular space. Murein D,D-carboxypeptidase (murein5p3p) (periplasm), encoded by HLV39_RS13200 or HLV39_RS13915.
- Two linked disacharide pentapeptide and tripeptide murein units (uncrosslinked, middle of chain) + H2O => D-Alanine + Two linked disacharide tetrapeptide and tripeptide murein units (uncrosslinked, middle of chain) in the extracellular space. MNXR152198_e7, encoded by HLX49_RS14345 or HLX49_RS14590.
- Two linked disacharide pentapeptide and tripeptide murein units (uncrosslinked, middle of chain) + H2O => D-Alanine + Two linked disacharide tetrapeptide and tripeptide murein units (uncrosslinked, middle of chain) in the extracellular space. MNXR152198_e4, no gene assigned.
- Two linked disacharide pentapeptide and tripeptide murein units (uncrosslinked, middle of chain) + H2O => D-Alanine + Two linked disacharide tetrapeptide and tripeptide murein units (uncrosslinked, middle of chain) in the extracellular space. MNXR152198_e6, encoded by HLX48_RS06310 or HLX48_RS08920 or HLX48_RS12645.
- Two linked disacharide pentapeptide and tripeptide murein units (uncrosslinked, middle of chain) + H2O => D-Alanine + Two linked disacharide tetrapeptide and tripeptide murein units (uncrosslinked, middle of chain) in the extracellular space. MNXR152198_e2, encoded by HLX44_RS01520 or HLX44_RS14660 or HLX44_RS17775 or HLX44_RS21210.
- Two linked disacharide pentapeptide and tripeptide murein units (uncrosslinked, middle of chain) + H2O => D-Alanine + Two linked disacharide tetrapeptide and tripeptide murein units (uncrosslinked, middle of chain) in the extracellular space. MNXR152198_e5, encoded by HLX47_RS00800 or HLX47_RS05840.
- Two linked disacharide pentapeptide and tripeptide murein units (uncrosslinked, middle of chain) + H2O => D-Alanine + Two linked disacharide tetrapeptide and tripeptide murein units (uncrosslinked, middle of chain) in the extracellular space. MNXR152198_e1, encoded by HLX43_00760 or HLX43_03600 or HLX43_09390 or HLX43_09885.
- Two linked disacharide pentapeptide and tripeptide murein units (uncrosslinked, middle of chain) + H2O => D-Alanine + Two linked disacharide tetrapeptide and tripeptide murein units (uncrosslinked, middle of chain) in the extracellular space. MNXR152198_e12, encoded by HLV32_RS11210.
- Two linked disacharide pentapeptide and tripeptide murein units (uncrosslinked, middle of chain) + H2O => D-Alanine + Two linked disacharide tetrapeptide and tripeptide murein units (uncrosslinked, middle of chain) in the extracellular space. MNXR152198_e13, encoded by HLV40_RS03730 or HLV40_RS04955 or HLV40_RS09840.
- Two linked disacharide pentapeptide and tripeptide murein units (uncrosslinked, middle of chain) + H2O => D-Alanine + Two linked disacharide tetrapeptide and tripeptide murein units (uncrosslinked, middle of chain) in the extracellular space. MNXR152198_e8, encoded by HLX50_12125 or HLX50_19575 or HLX50_21120.
- Two linked disacharide pentapeptide and tripeptide murein units (uncrosslinked, middle of chain) + H2O => D-Alanine + Two linked disacharide tetrapeptide and tripeptide murein units (uncrosslinked, middle of chain) in the extracellular space. MNXR152198_e9, encoded by HLX52_05860.
- Two linked disacharide pentapeptide and tripeptide murein units (uncrosslinked, middle of chain) + H2O => D-Alanine + Two linked disacharide tetrapeptide and tripeptide murein units (uncrosslinked, middle of chain) in the extracellular space. MNXR152198_e11, encoded by HRD57_00180 or HRD57_07325.
- Two disacharide linked murein units, pentapeptide corsslinked tripeptide (A2pm->A2pm) (middle of chain) + H2O => Two linked disacharide pentapeptide and tripeptide murein units (uncrosslinked, middle of chain) in the extracellular space. MNXR152212_e7, encoded by HLX49_RS10580 or HLX49_RS13765.
- Two disacharide linked murein units, pentapeptide corsslinked tripeptide (A2pm->A2pm) (middle of chain) + H2O => Two linked disacharide pentapeptide and tripeptide murein units (uncrosslinked, middle of chain) in the extracellular space. MNXR152212_e4, encoded by HLX46_RS08515.
- Two disacharide linked murein units, pentapeptide corsslinked tripeptide (A2pm->A2pm) (middle of chain) + H2O => D-Alanyl-D-alanine + Two disacharide linked murein units, tripeptide crosslinked tripeptide (A2pm->A2pm) (middle of chain) in the extracellular space. MNXR189594_e6, encoded by HLX48_RS06365 or HLX48_RS10895.
- Two disacharide linked murein units, pentapeptide corsslinked tripeptide (A2pm->A2pm) (middle of chain) + H2O => Two linked disacharide pentapeptide and tripeptide murein units (uncrosslinked, middle of chain) in the extracellular space. MNXR152212_e6, encoded by HLX48_RS00350 or HLX48_RS04025 or HLX48_RS09205 or HLX48_RS10780.
- Two disacharide linked murein units, pentapeptide corsslinked tripeptide (A2pm->A2pm) (middle of chain) + H2O => D-Alanyl-D-alanine + Two disacharide linked murein units, tripeptide crosslinked tripeptide (A2pm->A2pm) (middle of chain) in the extracellular space. MNXR189594_e2, encoded by HLX44_RS02385.
- Two disacharide linked murein units, pentapeptide corsslinked tripeptide (A2pm->A2pm) (middle of chain) + H2O => Two linked disacharide pentapeptide and tripeptide murein units (uncrosslinked, middle of chain) in the extracellular space. MNXR152212_e2, encoded by HLX44_RS07300 or HLX44_RS08390 or HLX44_RS20795.
- Two disacharide linked murein units, pentapeptide corsslinked tripeptide (A2pm->A2pm) (middle of chain) + H2O => Two linked disacharide pentapeptide and tripeptide murein units (uncrosslinked, middle of chain) in the extracellular space. MNXR152212_e5, no gene assigned.
- Two disacharide linked murein units, pentapeptide corsslinked tripeptide (A2pm->A2pm) (middle of chain) + H2O => D-Alanyl-D-alanine + Two disacharide linked murein units, tripeptide crosslinked tripeptide (A2pm->A2pm) (middle of chain) in the extracellular space. MNXR189594_e1, encoded by HLX43_05320 or HLX43_07090.
- Two disacharide linked murein units, pentapeptide corsslinked tripeptide (A2pm->A2pm) (middle of chain) + H2O => Two linked disacharide pentapeptide and tripeptide murein units (uncrosslinked, middle of chain) in the extracellular space. MNXR152212_e1, encoded by HLX43_00700 or HLX43_13620.
- Two disacharide linked murein units, pentapeptide corsslinked tripeptide (A2pm->A2pm) (middle of chain) + H2O => Two linked disacharide pentapeptide and tripeptide murein units (uncrosslinked, middle of chain) in the extracellular space. MNXR152212_e12, encoded by HLV32_RS12120.
- Two disacharide linked murein units, pentapeptide corsslinked tripeptide (A2pm->A2pm) (middle of chain) + H2O => D-Alanyl-D-alanine + Two disacharide linked murein units, tripeptide crosslinked tripeptide (A2pm->A2pm) (middle of chain) in the extracellular space. MNXR189594_e10, no gene assigned.
- Two disacharide linked murein units, pentapeptide corsslinked tripeptide (A2pm->A2pm) (middle of chain) + H2O => D-Alanyl-D-alanine + Two disacharide linked murein units, tripeptide crosslinked tripeptide (A2pm->A2pm) (middle of chain) in the extracellular space. MNXR189594_e13, encoded by HLV40_RS03810.
- Two disacharide linked murein units, pentapeptide corsslinked tripeptide (A2pm->A2pm) (middle of chain) + H2O => Two linked disacharide pentapeptide and tripeptide murein units (uncrosslinked, middle of chain) in the extracellular space. MNXR152212_e13, encoded by HLV40_RS03955 or HLV40_RS05430 or HLV40_RS12495 or HLV40_RS13185.
- Two disacharide linked murein units, pentapeptide corsslinked tripeptide (A2pm->A2pm) (middle of chain) + H2O => D-Alanyl-D-alanine + Two disacharide linked murein units, tripeptide crosslinked tripeptide (A2pm->A2pm) (middle of chain) in the extracellular space. MNXR189594_e8, encoded by HLX50_18850.
- Two disacharide linked murein units, pentapeptide corsslinked tripeptide (A2pm->A2pm) (middle of chain) + H2O => Two linked disacharide pentapeptide and tripeptide murein units (uncrosslinked, middle of chain) in the extracellular space. MNXR152212_e8, encoded by HLX50_01290 or HLX50_08010 or HLX50_10135 or HLX50_22590.
- Two disacharide linked murein units, pentapeptide corsslinked tripeptide (A2pm->A2pm) (middle of chain) + H2O => D-Alanyl-D-alanine + Two disacharide linked murein units, tripeptide crosslinked tripeptide (A2pm->A2pm) (middle of chain) in the extracellular space. MNXR189594_e9, no gene assigned.
- Two disacharide linked murein units, pentapeptide corsslinked tripeptide (A2pm->A2pm) (middle of chain) + H2O => Two linked disacharide pentapeptide and tripeptide murein units (uncrosslinked, middle of chain) in the extracellular space. MNXR152212_e9, encoded by HLX52_01680 or HLX52_02790 or HLX52_06950 or HLX52_08315 or HLX52_08685 or HLX52_14150.
- Two disacharide linked murein units, pentapeptide corsslinked tripeptide (A2pm->A2pm) (middle of chain) + H2O => Two linked disacharide pentapeptide and tripeptide murein units (uncrosslinked, middle of chain) in the extracellular space. MNXR152212_e11, encoded by HRD57_06195 or HRD57_12195.
- Three linked disacharide pentapeptide murein units (uncrosslinked, middle of chain) => 2 D-Alanine + Three disacharide linked murein units (pentapeptide crosslinked tetrapeptide (A2pm->D-ala) tetrapeptide corsslinked tetrapeptide (A2pm->D-ala)) (middle of chain) in the extracellular space. Murein crosslinking transpeptidase 1A:(A2pm->D-ala) (periplasm), encoded by HLV39_RS12980 or HLV39_RS14310 or HLV39_RS15580.
- Three disacharide linked murein units (pentapeptide crosslinked tetrapeptide (A2pm->D-ala) tetrapeptide corsslinked tetrapeptide (A2pm->D-ala)) (middle of chain) + H2O => D-Alanine + Three disacharide linked murein units (tetrapeptide crosslinked tetrapeptide (A2pm->D-ala) & tetrapeptide corsslinked tetrapeptide (A2pm->D-ala)) (middle of chain) in the extracellular space. Murein D,D-carboxypeptidase (murein5px4px4p) (periplasm), encoded by HLV39_RS13200 or HLV39_RS13915.
- Three disacharide linked murein units (tetrapeptide crosslinked tetrapeptide (A2pm->D-ala) & tetrapeptide corsslinked tetrapeptide (A2pm->D-ala)) (middle of chain) + H2O => Three disacharide linked murein units (tetrapeptide crosslinked tetrapeptide (A2pm->D-ala), one uncrosslinked tetrapaptide) (middle of chain) in the extracellular space. Murein D,D-endopeptidase (murein4px4px4p) (periplasm), encoded by HLV39_RS01225 or HLV39_RS03850 or HLV39_RS13915 or HLV39_RS13985.
- Three disacharide linked murein units (tetrapeptide crosslinked tetrapeptide (A2pm->D-ala), one uncrosslinked tetrapaptide) (middle of chain) => Two disacharide linked murein units, tetrapeptide corsslinked tetrapeptide (A2pm->D-ala) (middle of chain) + N-Acetyl-D-glucosamine(anhydrous)N-Acetylmuramyl-tetrapeptide in the extracellular space. Murein lytic transglycosylase (murein4px4p4p) (periplasm), encoded by HLV39_RS01200 or HLV39_RS03175 or HLV39_RS06695 or HLV39_RS08585 or HLV39_RS10705 or HLV39_RS11590.
- Three disacharide linked murein units (tetrapeptide crosslinked tetrapeptide (A2pm->D-ala), one uncrosslinked tetrapaptide) (middle of chain) => Two disacharide linked murein units, tetrapeptide corsslinked tetrapeptide (A2pm->D-ala) (middle of chain) + N-Acetyl-D-glucosamine(anhydrous)N-Acetylmuramyl-tetrapeptide in the extracellular space. MNXR152220_e7, encoded by HLX49_RS08495.
- Three disacharide linked murein units (tetrapeptide crosslinked tetrapeptide (A2pm->D-ala), one uncrosslinked tetrapaptide) (middle of chain) => Two disacharide linked murein units, tetrapeptide corsslinked tetrapeptide (A2pm->D-ala) (middle of chain) + N-Acetyl-D-glucosamine(anhydrous)N-Acetylmuramyl-tetrapeptide in the extracellular space. MNXR152220_e6, encoded by HLX48_RS00400 or HLX48_RS03640 or HLX48_RS06460 or HLX48_RS09540 or HLX48_RS14130.
- Three disacharide linked murein units (tetrapeptide crosslinked tetrapeptide (A2pm->D-ala), one uncrosslinked tetrapaptide) (middle of chain) => Two disacharide linked murein units, tetrapeptide corsslinked tetrapeptide (A2pm->D-ala) (middle of chain) + N-Acetyl-D-glucosamine(anhydrous)N-Acetylmuramyl-tetrapeptide in the extracellular space. MNXR152220_e2, encoded by HLX44_RS03665 or HLX44_RS20995.
- Three disacharide linked murein units (tetrapeptide crosslinked tetrapeptide (A2pm->D-ala), one uncrosslinked tetrapaptide) (middle of chain) => Two disacharide linked murein units, tetrapeptide corsslinked tetrapeptide (A2pm->D-ala) (middle of chain) + N-Acetyl-D-glucosamine(anhydrous)N-Acetylmuramyl-tetrapeptide in the extracellular space. MNXR152220_e1, no gene assigned.
- Three disacharide linked murein units (tetrapeptide crosslinked tetrapeptide (A2pm->D-ala), one uncrosslinked tetrapaptide) (middle of chain) => Two disacharide linked murein units, tetrapeptide corsslinked tetrapeptide (A2pm->D-ala) (middle of chain) + N-Acetyl-D-glucosamine(anhydrous)N-Acetylmuramyl-tetrapeptide in the extracellular space. MNXR152220_e10, encoded by HLX51_00045 or HLX51_00410 or HLX51_06030.
- Three disacharide linked murein units (tetrapeptide crosslinked tetrapeptide (A2pm->D-ala), one uncrosslinked tetrapaptide) (middle of chain) => Two disacharide linked murein units, tetrapeptide corsslinked tetrapeptide (A2pm->D-ala) (middle of chain) + N-Acetyl-D-glucosamine(anhydrous)N-Acetylmuramyl-tetrapeptide in the extracellular space. MNXR152220_e13, encoded by HLV40_RS01880 or HLV40_RS03720 or HLV40_RS04005 or HLV40_RS07435 or HLV40_RS08025 or HLV40_RS12950.
- Three disacharide linked murein units (tetrapeptide crosslinked tetrapeptide (A2pm->D-ala), one uncrosslinked tetrapaptide) (middle of chain) => Two disacharide linked murein units, tetrapeptide corsslinked tetrapeptide (A2pm->D-ala) (middle of chain) + N-Acetyl-D-glucosamine(anhydrous)N-Acetylmuramyl-tetrapeptide in the extracellular space. MNXR152220_e8, encoded by HLX50_00345 or HLX50_04315 or HLX50_06415 or HLX50_09360 or HLX50_10085 or HLX50_12360.
- Three disacharide linked murein units (tetrapeptide crosslinked tetrapeptide (A2pm->D-ala), one uncrosslinked tetrapaptide) (middle of chain) => Two disacharide linked murein units, tetrapeptide corsslinked tetrapeptide (A2pm->D-ala) (middle of chain) + N-Acetyl-D-glucosamine(anhydrous)N-Acetylmuramyl-tetrapeptide in the extracellular space. MNXR152220_e9, encoded by HLX52_00745 or HLX52_02975 or HLX52_04125 or HLX52_05870 or HLX52_09440 or HLX52_14110.
- Three disacharide linked murein units (tetrapeptide crosslinked tetrapeptide (A2pm->D-ala), one uncrosslinked tetrapaptide) (middle of chain) => Two disacharide linked murein units, tetrapeptide corsslinked tetrapeptide (A2pm->D-ala) (middle of chain) + N-Acetyl-D-glucosamine(anhydrous)N-Acetylmuramyl-tetrapeptide in the extracellular space. MNXR152220_e11, no gene assigned.
- Three disacharide linked murein units (tetrapeptide crosslinked tetrapeptide (A2pm->D-ala) & tetrapeptide corsslinked tetrapeptide (A2pm->D-ala)) (middle of chain) + H2O => Three disacharide linked murein units (tetrapeptide crosslinked tetrapeptide (A2pm->D-ala), one uncrosslinked tetrapaptide) (middle of chain) in the extracellular space. MNXR152202_e7, encoded by HLX49_RS10580 or HLX49_RS14590 or HLX49_RS14825 or HLX49_RS16070.
- Three disacharide linked murein units (tetrapeptide crosslinked tetrapeptide (A2pm->D-ala) & tetrapeptide corsslinked tetrapeptide (A2pm->D-ala)) (middle of chain) + H2O => Three disacharide linked murein units (tetrapeptide crosslinked tetrapeptide (A2pm->D-ala), one uncrosslinked tetrapaptide) (middle of chain) in the extracellular space. MNXR152202_e6, encoded by HLX48_RS08600 or HLX48_RS08920 or HLX48_RS10420 or HLX48_RS10885.
- Three disacharide linked murein units (tetrapeptide crosslinked tetrapeptide (A2pm->D-ala) & tetrapeptide corsslinked tetrapeptide (A2pm->D-ala)) (middle of chain) + H2O => Three disacharide linked murein units (tetrapeptide crosslinked tetrapeptide (A2pm->D-ala), one uncrosslinked tetrapaptide) (middle of chain) in the extracellular space. MNXR152202_e2, encoded by HLX44_RS09900 or HLX44_RS11910 or HLX44_RS14660 or HLX44_RS20795.
- Three disacharide linked murein units (tetrapeptide crosslinked tetrapeptide (A2pm->D-ala) & tetrapeptide corsslinked tetrapeptide (A2pm->D-ala)) (middle of chain) + H2O => Three disacharide linked murein units (tetrapeptide crosslinked tetrapeptide (A2pm->D-ala), one uncrosslinked tetrapaptide) (middle of chain) in the extracellular space. MNXR152202_e1, encoded by HLX43_03075 or HLX43_07635 or HLX43_14770.
- Three disacharide linked murein units (tetrapeptide crosslinked tetrapeptide (A2pm->D-ala) & tetrapeptide corsslinked tetrapeptide (A2pm->D-ala)) (middle of chain) + H2O => Three disacharide linked murein units (tetrapeptide crosslinked tetrapeptide (A2pm->D-ala), one uncrosslinked tetrapaptide) (middle of chain) in the extracellular space. MNXR152202_e10, encoded by HLX51_01725 or HLX51_07680.
- Three disacharide linked murein units (tetrapeptide crosslinked tetrapeptide (A2pm->D-ala) & tetrapeptide corsslinked tetrapeptide (A2pm->D-ala)) (middle of chain) + H2O => Three disacharide linked murein units (tetrapeptide crosslinked tetrapeptide (A2pm->D-ala), one uncrosslinked tetrapaptide) (middle of chain) in the extracellular space. MNXR152202_e13, encoded by HLV40_RS04955 or HLV40_RS04995 or HLV40_RS09840 or HLV40_RS10750 or HLV40_RS11545.
- Three disacharide linked murein units (tetrapeptide crosslinked tetrapeptide (A2pm->D-ala) & tetrapeptide corsslinked tetrapeptide (A2pm->D-ala)) (middle of chain) + H2O => Three disacharide linked murein units (tetrapeptide crosslinked tetrapeptide (A2pm->D-ala), one uncrosslinked tetrapaptide) (middle of chain) in the extracellular space. MNXR152202_e8, encoded by HLX50_11400 or HLX50_19575.
- Three disacharide linked murein units (tetrapeptide crosslinked tetrapeptide (A2pm->D-ala) & tetrapeptide corsslinked tetrapeptide (A2pm->D-ala)) (middle of chain) + H2O => Three disacharide linked murein units (tetrapeptide crosslinked tetrapeptide (A2pm->D-ala), one uncrosslinked tetrapaptide) (middle of chain) in the extracellular space. MNXR152202_e9, encoded by HLX52_10325.
- Three disacharide linked murein units (tetrapeptide crosslinked tetrapeptide (A2pm->D-ala) & tetrapeptide corsslinked tetrapeptide (A2pm->D-ala)) (middle of chain) + H2O => Three disacharide linked murein units (tetrapeptide crosslinked tetrapeptide (A2pm->D-ala), one uncrosslinked tetrapaptide) (middle of chain) in the extracellular space. MNXR152202_e11, encoded by HRD57_12625.
- Three disacharide linked murein units (pentapeptide crosslinked tetrapeptide (A2pm->D-ala) tetrapeptide corsslinked tetrapeptide (A2pm->D-ala)) (middle of chain) + H2O => D-Alanine + Three disacharide linked murein units (tetrapeptide crosslinked tetrapeptide (A2pm->D-ala) & tetrapeptide corsslinked tetrapeptide (A2pm->D-ala)) (middle of chain) in the extracellular space. MNXR152194_e7, encoded by HLX49_RS14345 or HLX49_RS14590.
- Three disacharide linked murein units (pentapeptide crosslinked tetrapeptide (A2pm->D-ala) tetrapeptide corsslinked tetrapeptide (A2pm->D-ala)) (middle of chain) + H2O => D-Alanine + Three disacharide linked murein units (tetrapeptide crosslinked tetrapeptide (A2pm->D-ala) & tetrapeptide corsslinked tetrapeptide (A2pm->D-ala)) (middle of chain) in the extracellular space. MNXR152194_e6, encoded by HLX48_RS06310 or HLX48_RS08920 or HLX48_RS12645.
- Three disacharide linked murein units (pentapeptide crosslinked tetrapeptide (A2pm->D-ala) tetrapeptide corsslinked tetrapeptide (A2pm->D-ala)) (middle of chain) + H2O => D-Alanine + Three disacharide linked murein units (tetrapeptide crosslinked tetrapeptide (A2pm->D-ala) & tetrapeptide corsslinked tetrapeptide (A2pm->D-ala)) (middle of chain) in the extracellular space. MNXR152194_e2, encoded by HLX44_RS01520 or HLX44_RS14660 or HLX44_RS17775 or HLX44_RS21210.
- Three disacharide linked murein units (pentapeptide crosslinked tetrapeptide (A2pm->D-ala) tetrapeptide corsslinked tetrapeptide (A2pm->D-ala)) (middle of chain) + H2O => D-Alanine + Three disacharide linked murein units (tetrapeptide crosslinked tetrapeptide (A2pm->D-ala) & tetrapeptide corsslinked tetrapeptide (A2pm->D-ala)) (middle of chain) in the extracellular space. MNXR152194_e1, encoded by HLX43_00400 or HLX43_09390 or HLX43_09885 or HLX43_12460.
- Three disacharide linked murein units (pentapeptide crosslinked tetrapeptide (A2pm->D-ala) tetrapeptide corsslinked tetrapeptide (A2pm->D-ala)) (middle of chain) + H2O => D-Alanine + Three disacharide linked murein units (tetrapeptide crosslinked tetrapeptide (A2pm->D-ala) & tetrapeptide corsslinked tetrapeptide (A2pm->D-ala)) (middle of chain) in the extracellular space. MNXR152194_e10, no gene assigned.
- Three disacharide linked murein units (pentapeptide crosslinked tetrapeptide (A2pm->D-ala) tetrapeptide corsslinked tetrapeptide (A2pm->D-ala)) (middle of chain) + H2O => D-Alanine + Three disacharide linked murein units (tetrapeptide crosslinked tetrapeptide (A2pm->D-ala) & tetrapeptide corsslinked tetrapeptide (A2pm->D-ala)) (middle of chain) in the extracellular space. MNXR152194_e13, encoded by HLV40_RS03730 or HLV40_RS04955 or HLV40_RS09840.
- Three disacharide linked murein units (pentapeptide crosslinked tetrapeptide (A2pm->D-ala) tetrapeptide corsslinked tetrapeptide (A2pm->D-ala)) (middle of chain) + H2O => D-Alanine + Three disacharide linked murein units (tetrapeptide crosslinked tetrapeptide (A2pm->D-ala) & tetrapeptide corsslinked tetrapeptide (A2pm->D-ala)) (middle of chain) in the extracellular space. MNXR152194_e8, encoded by HLX50_12125 or HLX50_19575 or HLX50_21120.
- Three disacharide linked murein units (pentapeptide crosslinked tetrapeptide (A2pm->D-ala) tetrapeptide corsslinked tetrapeptide (A2pm->D-ala)) (middle of chain) + H2O => D-Alanine + Three disacharide linked murein units (tetrapeptide crosslinked tetrapeptide (A2pm->D-ala) & tetrapeptide corsslinked tetrapeptide (A2pm->D-ala)) (middle of chain) in the extracellular space. MNXR152194_e9, encoded by HLX52_05860.
- Three disacharide linked murein units (pentapeptide crosslinked tetrapeptide (A2pm->D-ala) tetrapeptide corsslinked tetrapeptide (A2pm->D-ala)) (middle of chain) + H2O => D-Alanine + Three disacharide linked murein units (tetrapeptide crosslinked tetrapeptide (A2pm->D-ala) & tetrapeptide corsslinked tetrapeptide (A2pm->D-ala)) (middle of chain) in the extracellular space. MNXR152194_e11, encoded by HRD57_00180 or HRD57_07325.
- Two linked disacharide pentapeptide murein units (uncrosslinked, middle of chain) + H2O => D-Alanine + Two linked disacharide pentapeptide and tetrapeptide murein units (uncrosslinked, middle of chain) in the extracellular space. Murein D,D-carboxypeptidase (murein5p5p) (periplasm), encoded by HLV39_RS13200 or HLV39_RS13915.
- Two linked disacharide pentapeptide murein units (uncrosslinked, middle of chain) + H2O => D-Alanyl-D-alanine + Two linked disacharide pentapeptide and tripeptide murein units (uncrosslinked, middle of chain) in the extracellular space. Murein L,D-carboxypeptidase (murein5p5p) (periplasm), encoded by HLV39_RS11070.
- NAD+ + H2O => 2 H+ + NMN + AMP in the cytosol_14. NAD diphosphatase, encoded by HLV39_RS04120 or HLV39_RS11575 or HLV39_RS13815.
- H+ + ATP + NMN => Diphosphate + NAD+ in the cytosol_14. Nicotinamide-nucleotide adenylyltransferase, encoded by HLV39_RS13170.
- NMN + H2O => Nicotinate D-ribonucleotide + Ammonia in the cytosol_14. Nicotinamide-nucleotide amidase, encoded by HLV39_RS12665.
- NMN + H2O => N-Ribosylnicotinamide-c0 + Phosphate in the cytosol_14. Nicotinamide ribonucleotide phosphohydrolase, encoded by HLV39_RS05110 or HLV39_RS10175.
- N-Ribosylnicotinamide-c0 + Phosphate => H+ + Alpha-D-Ribose 1-phosphate + Nicotinamide in the cytosol_14. N-Ribosylnicotinamide:orthophosphate ribosyltransferase, encoded by HLV39_RS15690.
- Nicotinamide + H2O => Nicotinate + Ammonia in the cytosol_14. Nicotinamidase, no gene assigned.
- H+ + NADH + Ubiquinone-8 => Ubiquinol-8 + NAD+ in the cytosol_14. NADH dehydrogenase (ubiquinone-8 ), encoded by HLV39_RS00380 or HLV39_RS02140 or HLV39_RS03855 or HLV39_RS10990 or HLV39_RS14850 or (HLV39_RS08895 and HLV39_RS08870 and HLV39_RS08880 and HLV39_RS08885) or (HLV39_RS03610 and HLV39_RS08895 and HLV39_RS08870 and HLV39_RS08880 and HLV39_RS08885).
- NADH + H2O => (R)-NADHX in the cytosol_14. NADH hydratase, spontaneous (no gene).
- (R)-NADHX => Adenosine 5'-(3-{5-[(2S)-5-carbamoyl-2-hydroxy-3,4-dihydropyridin-1-yl]-5-deoxy-?-D-ribofuranosyl} dihydrogen diphosphate) in the cytosol_14. NADHX epimerase, encoded by HLV39_RS07155.
- ADP + Adenosine 5'-(3-{5-[(2S)-5-carbamoyl-2-hydroxy-3,4-dihydropyridin-1-yl]-5-deoxy-?-D-ribofuranosyl} dihydrogen diphosphate) => H+ + NADH + AMP + Phosphate in the cytosol_14. NADHX dehydratase, encoded by HLV39_RS07155.
- Adenosine 5'-(3-{5-[(2S)-5-carbamoyl-2-hydroxy-3,4-dihydropyridin-1-yl]-5-deoxy-?-D-ribofuranosyl} dihydrogen diphosphate) => (R)-NADHX in the cytosol_14. NADHX epimerase, encoded by HLV39_RS07155.
- H+ + NADH + Hydrogen peroxide => NAD+ + 2 H2O in the cytosol_14. NADH peroxidase, encoded by HLV39_RS01975 and HLV39_RS01965.
- ATP + NAD+ => H+ + ADP + NADP+ in the cytosol_14. NAD kinase, encoded by HLV39_RS12605.
- NADPH + H2O => (R)-NADPHX in the cytosol_14. NADPH hydratase, spontaneous (no gene).
- (R)-NADPHX => (S)-NADPHX in the cytosol_14. NADPHX epimerase, encoded by HLV39_RS07155.
- ADP + (S)-NADPHX => H+ + AMP + NADPH + Phosphate in the cytosol_14. NADPHX dehydratase, encoded by HLV39_RS07155.
- (S)-NADPHX => (R)-NADPHX in the cytosol_14. NADPHX epimerase, encoded by HLV39_RS07155.
- H+ + Ubiquinone-8 + NADPH => Ubiquinol-8 + NADP+ in the cytosol_14. NADPH Quinone Reductase (Ubiquinone-8), encoded by HLV39_RS02140 or HLV39_RS15135.
- NADPH + NAD+ => NADH + NADP+ in the cytosol_14. NAD transhydrogenase, encoded by HLV39_RS09060 or (HLV39_RS01905 and HLV39_RS01910).
- GDP + H2O => H+ + GMP + Phosphate in the cytosol_14. Nucleoside diphosphatase  GDP, encoded by HLV39_RS05585 or HLV39_RS08185.
- UDP + H2O => H+ + UMP + Phosphate in the cytosol_14. Nucleoside diphosphatase  UDP, encoded by HLV39_RS05585.
- GDP + ATP => GTP + ADP in the cytosol_14. Nucleoside-diphosphate kinase (ATP:GDP), encoded by HLV39_RS04345 or HLV39_RS13795.
- UDP + ATP => UTP + ADP in the cytosol_14. Nucleoside-diphosphate kinase (ATP:UDP), encoded by HLV39_RS04345 or HLV39_RS13795.
- NADH + 2 Nitric oxide + 2 O2 => H+ + 2 Nitrate + NAD+ in the cytosol_14. Nitric oxide dioxygenase, encoded by HLV39_RS08160.
- 2 Nitric oxide + 2 O2 + NADPH => H+ + NADP+ + 2 Nitrate in the cytosol_14. Nitric oxide dioxygenase, encoded by HLV39_RS08160.
- CMP + H2O => Cytidine + Phosphate in the cytosol_14. 5'-nucleotidase (CMP), encoded by HLV39_RS05110 or HLV39_RS10175.
- AMP + H2O => Adenosine + Phosphate in the cytosol_14. 5'-nucleotidase (AMP), encoded by HLV39_RS01665 or HLV39_RS05110 or HLV39_RS09000 or HLV39_RS10175.
- ATP + H2O => H+ + ADP + Phosphate in the cytosol_14. Nucleoside-triphosphatase (ATP), encoded by HLV39_RS00230 or HLV39_RS07140.
- GTP + H2O => H+ + GDP + Phosphate in the cytosol_14. Nucleoside-triphosphatase (GTP), encoded by HLV39_RS00155 or HLV39_RS07140 or HLV39_RS07185 or HLV39_RS14750 or (HLV39_RS14750 and HLV39_RS14810).
- GTP + H2O => H+ + Diphosphate + GMP in the cytosol_14. Nucleoside triphosphate pyrophosphorylase (gtp), encoded by HLV39_RS13065 or HLV39_RS13785.
- ATP + H2O => H+ + Diphosphate + AMP in the cytosol_14. Nucleoside triphosphate pyrophosphorylase (atp), encoded by HLV39_RS01820 or HLV39_RS13785.
- 2-Phosphoglycolate + H2O => Glycolate + Phosphate in the cytosol_14. Phosphoglycolate phosphatase, encoded by HLV39_RS00925 or HLV39_RS05890 or HLV39_RS08640 or HLV39_RS11635.